Cysteine Metabolism in Lactobacillus amylovorus 30SC
Subsystem of EMBL GEMs Lactobacillus amylovorus 30SC, a genome-scale metabolic model of Lactobacillus amylovorus 30SC. It holds 9 reactions and 7 genes.
The model file names no subsystems; reactions are grouped by the subsystem or pathway that their identifiers have in BiGG, VMH, KEGG or MetaCyc, so a group may be only a fragment of its pathway.

reaction | equation | compartment | EC | gene rule | PMID
Alanyl aminopeptidase (cys-gly) | Cys-Gly + H2O → L-Cysteine + Glycine | cytosol | 3.4.13.18 | WP_013438707.1 or WP_013641713.1 | -
Cysteine synthase  Thiosulfate | O-Acetyl-L-serine + Reduced thioredoxin + Thiosulfate ⇌ Acetate + L-Cysteine + H+ + Sulfite + Oxidized thioredoxin | cytosol | 2.5.1.47, 2.5.1.49, 4.2.99.8 | - | -
Cysteine desulfurase | L-Cysteine → L-Alanine + Sulfur | cytosol | - | WP_013641713.1 | -
Sulfite reductase  NADPH2 | 5 H+ + 3 NADPH + Sulfite → 3 H2O + Hydrogen sulfide + 3 NADP+ | cytosol | 1.8.1.2 | WP_013437428.1 | -
Sulfate adenyltransferase | ATP + GTP + H2O + Sulfate → Adenosine 5'-phosphosulfate + GDP + Phosphate + Diphosphate | cytosol | 2.7.7.4 | WP_013437664.1 | -
Adenylyl-sulfate kinase | Adenosine 5'-phosphosulfate + ATP → ADP + H+ + 3'-Phosphoadenylyl sulfate | cytosol | 2.7.1.25 | WP_013438614.1 | -
Phosphoadenylyl-sulfate reductase (thioredoxin) | 3'-Phosphoadenylyl sulfate + Reduced thioredoxin → 2 H+ + Adenosine 3',5'-bisphosphate + Sulfite + Oxidized thioredoxin | cytosol | 1.8.4.8 | WP_013437241.1 | -
3',5'-bisphosphate nucleotidase | H2O + Adenosine 3',5'-bisphosphate → AMP + Phosphate | cytosol | 3.1.3.7 | - | -
Serine O-acetyltransferase | Acetyl-CoA + L-Serine ⇌ O-Acetyl-L-serine + CoA | cytosol | 2.3.1.30 | WP_013438082.1 | -

Genes: WP_013438614.1, WP_013438707.1, WP_013641713.1, WP_013437241.1, WP_013437664.1, WP_013438082.1, WP_013437428.1